Organism: Saccharomyces cerevisiae S288C
Source: YMDB

## Reactions of these enzymes among the pathway's metabolites
1. PA(14:0/14:1(11Z)) + Hydrogen Ion + Cytidine triphosphate => Pyrophosphate + CDP-DG(14:0/14:1(11Z)); enzyme: Phosphatidate cytidylyltransferase (CDS1), Phosphatidate cytidylyltransferase, mitochondrial (TAM41)
2. CDP-DG(14:0/14:1(11Z)) + Glycerol 3-phosphate => PGP(16:0/16:0) + Hydrogen Ion + Cytidine monophosphate; enzyme: CDP-diacylglycerol--glycerol-3-phosphate 3-phosphatidyltransferase (PGS1)
3. PGP(16:0/16:0) + water => phosphate + PG(16:0/16:0); enzyme: Phosphatidylglycerophosphatase GEP4, mitochondrial (GEP4)
4. PG(16:0/16:0) + CDP-DG(18:1(11Z)/22:1(9Z)) => Cytidine monophosphate + Hydrogen Ion + CL(14:0/14:1(11Z)/18:1(11Z)/22:1(9Z)); enzyme: Cardiolipin synthase (CRD1)
5. CL(14:0/14:1(11Z)/18:1(11Z)/22:1(9Z)) => 1-MLCL(0:0/16:0/16:0/16:0); enzyme: Cld1p (N1P9W4)
6. 2-MLCL(16:0/16:0/16:0/0:0) => CL(14:0/14:1(11Z)/18:1(11Z)/22:1(9Z)); enzyme: Taz1p (N1NWI7)

## Proteins
Probable 1-acyl-sn-glycerol-3-phosphate acyltransferase (SLC1, YDL052C, P33333); Glycerol-3-phosphate O-acyltransferase 1 (GPT1, YBL011W, P32784); Glycerol-3-phosphate O-acyltransferase 2 (GPT2, YKR067W, P36148); Lysophospholipid acyltransferase (ALE1, YOR175C, Q08548); CDP-diacylglycerol--glycerol-3-phosphate 3-phosphatidyltransferase (PGS1, YCL004W, P25578); Phosphatidate cytidylyltransferase (CDS1, YBR029C, P38221); Cardiolipin synthase (CRD1, YDL142C, Q07560); Lipase 5 (TGL5, YOR081C, Q12043); Lipase 4 (TGL4, YKR089C, P36165); Phosphatidylglycerophosphatase GEP4, mitochondrial (GEP4, YHR100C, P38812); Taz1p (N1NWI7); Cld1p (N1P9W4); Mitochondrial distribution and morphology protein 35 (MDM35, YKL053C-A, O60200); Mitochondrial distribution and morphology protein 10 (MDM10, YAL010C, P18409); Maintenance of mitochondrial morphology protein 1 (MMM1, YLL006W, P41800); Mitochondrial distribution and morphology protein 34 (MDM34, YGL219C, P53083); Phosphatidate cytidylyltransferase, mitochondrial (TAM41, YGR046W, P53230); Protein UPS1, mitochondrial (UPS1, YLR193C, Q05776); Lysophosphatidic acid:oleoyl-CoA acyltransferase 1 (LOA1, YPR139C, Q06508); Mitochondrial distribution and morphology protein 12 (MDM12, YOL009C, Q92328)

## Metabolites
Coenzyme A; Glycerol 3-phosphate; Pyrophosphate; LPA(16:0/0:0); Cytidine triphosphate; Palmityl-CoA; Dihydroxyacetone phosphate; Cytidine monophosphate; NADPH; NADP; hexadec-2-enoyl-CoA; palmitoyl-CoA; hydron; water; phosphate; PA(16:0/16:1(9Z)); CL(14:0/14:1(11Z)/18:1(11Z)/22:1(9Z)); 1-MLCL(0:0/16:0/16:0/16:0); 2-MLCL(16:0/16:0/16:0/0:0); CDP-DG(14:0/14:1(11Z)); CDP-DG(18:1(11Z)/22:1(9Z)); PA(14:0/14:1(11Z)); PGP(16:0/16:0); PG(16:0/16:0); Glycerone phosphate

Pathway: Cardiolipin Biosynthesis CL(14:0/14:1(11Z)/18:1(11Z)/22:1(9Z)) (PW008418)